Histidine metabolism in an organism or community that the file does not name
Subsystem of AAA028N15 (celawson87/reverseEcology), a genome-scale metabolic model of an organism or community that the file does not name. It holds 3 reactions and 4 genes.
The model file names no subsystems; reactions are grouped by the subsystem or pathway that their identifiers have in BiGG, VMH, KEGG or MetaCyc, so a group may be only a fragment of its pathway.

1. Imidazole acetaldehyde:NAD+ oxidoreductase, EC 1.2.1.3
   H2O + NAD + Imidazole acetaldehyde → NADH + 2 H+ + 4-Imidazoleacetate  (cytosol)
   Genes: AAA028N15_CDS_621 or AAA028N15_CDS_620

2. 5-Amino-2-oxopentanoate:2-oxoglutarate aminotransferase, EC 2.6.1.9
   2-Oxoglutarate + L-histidinol-phosphate ⇌ L-Glutamate + imidazole acetol-phosphate  (cytosol)
   Genes: unknown gene and AAA028N15_CDS_450

3. Imidazole-glycerol-3-phosphate synthase, EC 2.4.2.-, 4.1.3.-, 4.3.2.10
   L-Glutamine + phosphoribulosylformimino-AICAR-phosphate → L-Glutamate + H+ + D-erythro-imidazol-glycerol-phosphate + AICAR  (cytosol)
   Genes: unknown gene and AAA028N15_CDS_331